One subsystem of Clostridium_thermocellum_ATCC_27405_SEED_model (yw595/SEED), a genome-scale metabolic model of Acetivibrio thermocellus ATCC 27405: 11 reactions and 12 genes.
The model file names no subsystems; reactions are grouped by the subsystem or pathway that their identifiers have in BiGG, VMH, KEGG or MetaCyc, so a group may be only a fragment of its pathway.

- NADP + L-Homoserine <-> NADPH + H+ + L-Aspartate4-semialdehyde in the cytosol. L-Homoserine:NADP+ oxidoreductase (EC 1.1.1.3), encoded by (peg.2567) or (peg.2254).
- NADP + Phosphate + L-Aspartate4-semialdehyde <-> NADPH + 4-Phospho-L-aspartate in the cytosol. L-Aspartate-4-semialdehyde:NADP+ oxidoreductase (phosphorylating) (EC 1.2.1.11), encoded by peg.445.
- ATP + L-Aspartate + H+ <-> ADP + 4-Phospho-L-aspartate in the cytosol. ATP:L-aspartate 4-phosphotransferase (EC 2.7.2.4), encoded by AUTOCOMPLETION.
- NAD + L-Homoserine <-> NADH + H+ + L-Aspartate4-semialdehyde in the cytosol. L-Homoserine:NAD+ oxidoreductase (EC 1.1.1.3), encoded by (peg.2567) or (peg.2254).
- H2O + Cystathionine <-> NH3 + L-Cysteine + 2-Oxobutyrate in the cytosol. L-Cystathionine Lysteine-lyase (deaminating) (EC 4.4.1.1), encoded by peg.3338.
- 2-Oxoglutarate + phosphoserine <-> L-Glutamate + 3-Phosphonooxypyruvate in the cytosol. 3-Phosphoserine:2-oxoglutarate aminotransferase (EC 2.6.1.52), encoded by peg.2415.
- NAD + 3-Phosphoglycerate <-> NADH + H+ + 3-Phosphonooxypyruvate in the cytosol. 3-Phospho-D-glycerate:NAD+ 2-oxidoreductase (EC 1.1.1.95), encoded by peg.1390.
- H2O + Glycine + 5-10-Methylenetetrahydrofolate <-> L-Serine + Tetrahydrofolate in the cytosol. 5,10-Methylenetetrahydrofolate:glycine hydroxymethyltransferase (EC 2.1.2.1), encoded by peg.1283.
- L-Serine + Indoleglycerol phosphate <-> H2O + L-Tryptophan + Glyceraldehyde3-phosphate in the cytosol. L-Serine hydro-lyase (adding indoleglycerol-phosphate) (EC 4.2.1.20), encoded by peg.8 and peg.9.
- ATP + Glycerate <-> ADP + 3-Phosphoglycerate in the cytosol. ATP:(R)-glycerate 3-phosphotransferase (EC 2.7.1.31), encoded by peg.3302.
- H2O + O-Phospho-L-homoserine <-> Phosphate + H+ + L-Threonine in the cytosol. O-Phospho-L-homoserine phospho-lyase (adding water) (EC 4.2.99.2), encoded by peg.2572.

Genes: peg.2567, peg.2254, peg.8, peg.9, peg.1390, peg.3338, peg.2415, peg.1283, peg.3302, peg.445, peg.2572, AUTOCOMPLETION

Subsystem: Glycine, serine and threonine metabolism